# De Novo Triacylglycerol Biosynthesis TG(16:0/20:2(11Z,14Z)/20:4(5Z,8Z,11Z,14Z)) (SMP0089368, PW090388)

Organism: Rattus norvegicus
Category: Metabolite Pathway / Metabolic

## Summary
A triglyceride (TG, triacylglycerol, TAG, or triacylglyceride) is an ester derived from glycerol and three fatty acids. Triglycerides are the main constituents of body fat in humans and other animals, as well as vegetable fat. They are also present in the blood to enable the bidirectional transference of adipose fat and blood glucose from the liver, and are a major component of human skin oils (Wikipedia). De novo biosynthesis of triglycerides is also known as the phosphatidic acid pathway, and it is mainly associated with the liver and adipose tissue. All membrane-localized enzymes are coloured dark green in the image. First, dihydroxyacetone phosphate (or glycerone phosphate) from glycolysis is used by the cytosolic enzyme glycerol-3-phosphate dehydrogenase [NAD(+)] to synthesize sn-glycerol 3-phosphate. Second, the mitochondrial outer membrane enzyme glycerol-3-phosphate acyltransferase esterifies an acyl-group to the sn-1 position of sn-glycerol 3-phosphate to form 1-acyl-sn-glycerol 3-phosphate (lysophosphatidic acid or LPA). The next three steps are localized to the endoplasmic reticulum membrane. The enzyme 1-acyl-sn-glycerol-3-phosphate acyltransferase converts LPA into phosphatidic acid (1,2-diacyl-sn-glycerol 3-phosphate) by esterifying an acyl-group to the sn-2 position of the glycerol backbone. Next, magnesium-dependent phosphatidate phosphatase catalyzes the conversion of phosphatidic acid into diacylglycerol. Last, the enzyme diacylglycerol O-acyltransferase synthesizes triacylglycerol from diacylglycerol and a fatty acyl-CoA.

## Reactions and transport
1. NADH + Dihydroxyacetone phosphate + Hydrogen Ion => NAD + Glycerol 3-phosphate; catalyst: Glycerol-3-phosphate dehydrogenase [NAD(+)], cytoplasmic (Gpd1l)
2. Palmityl-CoA + Glycerol 3-phosphate => Coenzyme A + LPA(16:0/0:0); catalyst: Glycerol-3-phosphate acyltransferase 2, mitochondrial (Gpat2)
3. Transport: LPA(16:0/0:0) [Mitochondrial Outer Membrane] => LPA(16:0/0:0) [Endoplasmic Reticulum Membrane]
4. LPA(16:0/0:0) + Eicosadienoyl-CoA => Coenzyme A + PA(16:0/20:2(11Z,14Z)); catalyst: 1-acylglycerol-3-phosphate O-acyltransferase 1
5. Water + PA(16:0/20:2(11Z,14Z)) => DG(16:0/20:2(11Z,14Z)/0:0) + Phosphate; catalyst: Lipin 2
6. Arachidonyl-CoA + DG(16:0/20:2(11Z,14Z)/0:0) => Coenzyme A + TG(16:0/20:2(11Z,14Z)/20:4(5Z,8Z,11Z,14Z)); catalyst: Diacylglycerol O-acyltransferase (Dgat1)

## Linked pathways
Glycolysis via Dihydroxyacetone phosphate

## Proteins
Glycerol-3-phosphate dehydrogenase [NAD(+)] (Gpd1l, D3ZAP9); Glycerol-3-phosphate acyltransferase 2, mitochondrial (Gpat2, D3ZI76); 1-acylglycerol-3-phosphate O-acyltransferase 1; Lipin 2; Diacylglycerol O-acyltransferase 1 (Dgat1, Q9ERM3)

## Metabolites
Arachidonyl-CoA; Coenzyme A; DG(16:0/20:2(11Z,14Z)/0:0); Dihydroxyacetone phosphate; Eicosadienoyl-CoA; Glycerol 3-phosphate; Hydrogen Ion; LPA(16:0/0:0); NAD; NADH; PA(16:0/20:2(11Z,14Z)); Palmityl-CoA; Phosphate; TG(16:0/20:2(11Z,14Z)/20:4(5Z,8Z,11Z,14Z)); Water

## References
PMID 15057822, PMID 22673903